A KEGG organism pathway
Organism: Streptomyces sp. Go-475 (Prokaryotes > Bacteria > Actinomycetota > Streptomyces)
Projected from a reference pathway through KEGG orthologs, so not all of it need apply to this organism.
Only part of this genome's gene assignments is listed here.

Reaction sequence 1 (genes listed for only part of it)
1) Pimeloyl-[acyl-carrier protein] => 8-Amino-7-oxononanoate. Reaction R10124.
2) New starting compound: Pimeloyl-CoA => 8-Amino-7-oxononanoate. Reaction R03210.
3) 8-Amino-7-oxononanoate => 7,8-Diaminononanoate. S-Adenosyl-L-methionine + 8-Amino-7-oxononanoate <=> S-Adenosyl-4-methylthio-2-oxobutanoate + 7,8-Diaminononanoate (R03231, EC 2.6.1.62). Catalysed by adenosylmethionine---8-amino-7-oxononanoate aminotransferase: bioA (C1703_04775).
4) 7,8-Diaminononanoate => Dethiobiotin. ATP + 7,8-Diaminononanoate + CO2 <=> ADP + Orthophosphate + Dethiobiotin (R03182, EC 6.3.3.3). Catalysed by dethiobiotin synthetase: bioD (C1703_04780).
5) Dethiobiotin => Biotin. Dethiobiotin + Sulfur donor + 2 S-Adenosyl-L-methionine + 2 e- + 2 H+ <=> Biotin + 2 L-Methionine + 2 5'-Deoxyadenosine (R01078, EC 2.8.1.6). Catalysed by biotin synthase: bioB (C1703_04770).

Further reactions
  Malonyl-[acp] methyl ester => 3-Ketoglutaryl-[acp] methyl ester. Malonyl-[acp] methyl ester + Malonyl-[acyl-carrier protein] <=> 3-Ketoglutaryl-[acp] methyl ester + CO2 + Acyl-carrier protein (R10115, EC 2.3.1.179). Catalysed by 3-oxoacyl-[acyl-carrier-protein] synthase II: fabF (C1703_11410).
  Glutaryl-[acp] methyl ester => 3-Ketopimeloyl-[acp] methyl ester. Glutaryl-[acp] methyl ester + Malonyl-[acyl-carrier protein] <=> 3-Ketopimeloyl-[acp] methyl ester + CO2 + Acyl-carrier protein (R10119, EC 2.3.1.179). Catalysed by 3-oxoacyl-[acyl-carrier-protein] synthase II: fabF.
  8-Amino-7-(carboxyamino)nonanoate => Dethiobiotin. 8-Amino-7-(carboxyamino)nonanoate + ATP <=> Dethiobiotin + ADP + Orthophosphate (R12934, EC 6.3.3.3). Catalysed by dethiobiotin synthetase: bioD.
  Biotin => Biotinyl-5'-AMP. ATP + Biotin <=> Diphosphate + Biotinyl-5'-AMP (R01074, EC 6.3.4.15). Catalysed by BirA family transcriptional regulator, biotin operon repressor / biotin---[acetyl-CoA-carboxylase] ligase: birA3 (C1703_24665).
  Biotinyl-5'-AMP => Holo-[carboxylase]. Biotinyl-5'-AMP + Apo-[carboxylase] <=> AMP + Holo-[carboxylase] (R05145, EC 6.3.4.15). Catalysed by BirA family transcriptional regulator, biotin operon repressor / biotin---[acetyl-CoA-carboxylase] ligase: birA3.

This pathway is Biotin metabolism - Streptomyces sp. Go-475.
KEGG pathway stpg00780
Class: Metabolism > Metabolism of cofactors and vitamins
